Pathway: Carbon metabolism - Marinobacter sp. JH2
KEGG pathway marj01200
Organism: Marinobacter sp. JH2 (Prokaryotes > Bacteria > other Gammaproteobacteria > Marinobacter)
Genes are placed on KEGG's reference pathway by orthology. The organism may not use every step.
Class: Pathway map

## Citrate cycle (TCA cycle, Krebs cycle) (module M00009, complete in this genome)
(1) Acetyl-CoA + Oxaloacetate <=> Citrate. Citrate + CoA <=> Acetyl-CoA + H2O + Oxaloacetate (R00351, EC 2.3.3.1, 2.3.3.5). Catalysed by citrate synthase: gltA (MARI_09020); 2-methylcitrate synthase: prpC (MARI_13250).
(2) Citrate => Isocitrate. Citrate <=> cis-Aconitate + H2O (R01325, EC 4.2.1.3). Catalysed by aconitate hydratase: acnA (MARI_29960); aconitate hydratase 2 / 2-methylisocitrate dehydratase: acnB (MARI_15210). Then: Isocitrate <=> cis-Aconitate + H2O (R01900, EC 4.2.1.3). Catalysed by aconitate hydratase: acnA; aconitate hydratase 2 / 2-methylisocitrate dehydratase: acnB. Alternatively: Citrate <=> Isocitrate (R01324, EC 4.2.1.3). Catalysed by aconitate hydratase: acnA; aconitate hydratase 2 / 2-methylisocitrate dehydratase: acnB.
(3) Isocitrate => 2-Oxoglutarate. Isocitrate + NADP+ <=> Oxalosuccinate + NADPH + H+ (R01899, EC 1.1.1.42). Catalysed by isocitrate dehydrogenase: icd (MARI_27120). Then: Oxalosuccinate <=> 2-Oxoglutarate + CO2 (R00268, EC 1.1.1.42). Catalysed by isocitrate dehydrogenase: icd. Alternatively: Isocitrate + NADP+ <=> 2-Oxoglutarate + CO2 + NADPH + H+ (R00267, EC 1.1.1.42). Catalysed by isocitrate dehydrogenase: icd.
(4) 2-Oxoglutarate + Enzyme N6-(lipoyl)lysine => [Dihydrolipoyllysine-residue succinyltransferase] S-succinyldihydrolipoyllysine. 2-Oxoglutarate + Thiamin diphosphate <=> 3-Carboxy-1-hydroxypropyl-ThPP + CO2 (R00621, EC 1.2.4.2). Catalysed by 2-oxoglutarate dehydrogenase E1 component: sucA (MARI_09070). Then: 3-Carboxy-1-hydroxypropyl-ThPP + Enzyme N6-(lipoyl)lysine <=> [Dihydrolipoyllysine-residue succinyltransferase] S-succinyldihydrolipoyllysine + Thiamin diphosphate (R03316, EC 1.2.4.2). Catalysed by 2-oxoglutarate dehydrogenase E1 component: sucA. Alternatively: 2-Oxoglutarate + Enzyme N6-(lipoyl)lysine <=> [Dihydrolipoyllysine-residue succinyltransferase] S-succinyldihydrolipoyllysine + CO2 (R01700, EC 1.2.4.2). Catalysed by 2-oxoglutarate dehydrogenase E1 component: sucA.
(5) [Dihydrolipoyllysine-residue succinyltransferase] S-succinyldihydrolipoyllysine => Succinyl-CoA + Enzyme N6-(dihydrolipoyl)lysine. Succinyl-CoA + Enzyme N6-(dihydrolipoyl)lysine <=> CoA + [Dihydrolipoyllysine-residue succinyltransferase] S-succinyldihydrolipoyllysine (R02570, EC 2.3.1.61). Catalysed by 2-oxoglutarate dehydrogenase E2 component (dihydrolipoamide succinyltransferase): sucB (MARI_09080).
(6) Enzyme N6-(dihydrolipoyl)lysine => Enzyme N6-(lipoyl)lysine. Enzyme N6-(dihydrolipoyl)lysine + NAD+ <=> Enzyme N6-(lipoyl)lysine + NADH + H+ (R07618, EC 1.8.1.4). Catalysed by dihydrolipoyl dehydrogenase: lpd (MARI_09090), pdhD (MARI_31720).
(7) Succinyl-CoA <=> Succinate. ATP + Succinate + CoA <=> ADP + Orthophosphate + Succinyl-CoA (R00405, EC 6.2.1.5). Catalysed by succinyl-CoA synthetase alpha subunit: sucD (MARI_09110); succinyl-CoA synthetase beta subunit: sucC (MARI_09100).
(8) Succinate <=> Fumarate. Quinone + Succinate <=> Hydroquinone + Fumarate (R02164, EC 1.3.5.1). Catalysed by succinate dehydrogenase flavoprotein subunit: sdhA (MARI_09050); succinate dehydrogenase iron-sulfur subunit: sdhB (MARI_09060); succinate dehydrogenase cytochrome b subunit: sdhC (MARI_09030); succinate dehydrogenase membrane anchor subunit: sdhD (MARI_09040).
(9) Fumarate <=> (S)-Malate. (S)-Malate <=> Fumarate + H2O (R01082, EC 4.2.1.2). Catalysed by fumarate hydratase, class I: fumB (MARI_17080); fumarate hydratase, class II: fumC (MARI_32680).
(10) (S)-Malate => Oxaloacetate. (S)-Malate + Quinone <=> Oxaloacetate + Hydroquinone (R00361, EC 1.1.5.4). Catalysed by malate dehydrogenase (quinone): mqo1 (MARI_10600), mqo (MARI_32760).

## Methylcitrate cycle (module M00982, complete in this genome)
(1) Oxaloacetate + Propanoyl-CoA <=> 2-Methylcitrate. 2-Methylcitrate + CoA <=> Propanoyl-CoA + Oxaloacetate + H2O (R00931, EC 2.3.3.5). Catalysed by 2-methylcitrate synthase: prpC.
(2) 2-Methylcitrate => 2-Methyl-trans-aconitate. 2-Methylcitrate <=> 2-Methyl-trans-aconitate + H2O (R11263, EC 4.2.1.117). Catalysed by 2-methylcitrate dehydratase (2-methyl-trans-aconitate forming): acnD (MARI_13240).
(3) 2-Methyl-trans-aconitate <=> (Z)-But-2-ene-1,2,3-tricarboxylate (R11264, EC 5.3.3.-). Catalysed by 2-methylaconitate isomerase: prpF (MARI_13230).
- Alternative to steps 2-3: 2-Methylcitrate => (Z)-But-2-ene-1,2,3-tricarboxylate. 2-Methylcitrate <=> (Z)-But-2-ene-1,2,3-tricarboxylate + H2O (R04424, EC 4.2.1.79). Catalysed by 2-methylcitrate dehydratase: prpD (MARI_13220).
(4) (Z)-But-2-ene-1,2,3-tricarboxylate <=> (2S,3R)-3-Hydroxybutane-1,2,3-tricarboxylate. (2S,3R)-3-Hydroxybutane-1,2,3-tricarboxylate <=> (Z)-But-2-ene-1,2,3-tricarboxylate + H2O (R04425, EC 4.2.1.99). Catalysed by aconitate hydratase 2 / 2-methylisocitrate dehydratase: acnB; aconitate hydratase A / 2-methylisocitrate dehydratase: acnA.
(5) (2S,3R)-3-Hydroxybutane-1,2,3-tricarboxylate <=> Succinate. (2S,3R)-3-Hydroxybutane-1,2,3-tricarboxylate <=> Pyruvate + Succinate (R00409, EC 4.1.3.30). Catalysed by isocitrate/methylisocitrate lyase: MARI_31900; methylisocitrate lyase: prpB (MARI_13260).
(6) Succinate <=> Fumarate. Reaction R02164 (sdhA, sdhB, sdhC, sdhD), as in step 8 of module M00009.
(7) Fumarate <=> (S)-Malate. Reaction R01082 (fumB, fumC), as in step 9 of module M00009.
(8) (S)-Malate => Oxaloacetate. Reaction R00361 (mqo1, mqo), as in step 10 of module M00009.

## Glycolysis, core module involving three-carbon compounds (module M00002, complete in this genome)
(1) Glycerone phosphate <=> D-Glyceraldehyde 3-phosphate. D-Glyceraldehyde 3-phosphate <=> Glycerone phosphate (R01015, EC 5.3.1.1). Catalysed by triosephosphate isomerase (TIM): tpiA (MARI_33190).
(2) D-Glyceraldehyde 3-phosphate <=> 3-Phospho-D-glyceroyl phosphate. D-Glyceraldehyde 3-phosphate + Orthophosphate + NAD+ <=> 3-Phospho-D-glyceroyl phosphate + NADH + H+ (R01061, EC 1.2.1.12). Catalysed by glyceraldehyde 3-phosphate dehydrogenase (phosphorylating): gap2 (MARI_15820).
(3) 3-Phospho-D-glyceroyl phosphate <=> 3-Phospho-D-glycerate. ATP + 3-Phospho-D-glycerate <=> ADP + 3-Phospho-D-glyceroyl phosphate (R01512, EC 2.7.2.3). Catalysed by phosphoglycerate kinase: pgk (MARI_01130).
(4) 3-Phospho-D-glycerate <=> 2-Phospho-D-glycerate. 2-Phospho-D-glycerate <=> 3-Phospho-D-glycerate (R01518, EC 5.4.2.12). Catalysed by 2,3-bisphosphoglycerate-independent phosphoglycerate mutase: gpmI (MARI_00060).
(5) 2-Phospho-D-glycerate <=> Phosphoenolpyruvate. 2-Phospho-D-glycerate <=> Phosphoenolpyruvate + H2O (R00658, EC 4.2.1.11). Catalysed by enolase 1/2/3: eno (MARI_07060).
(6) Phosphoenolpyruvate => Pyruvate. ATP + Pyruvate <=> ADP + Phosphoenolpyruvate (R00200, EC 2.7.1.40). Catalysed by pyruvate kinase: pykA (MARI_14920).

## Pentose phosphate pathway, non-oxidative phase, fructose-6P => ribose-5P (module M00007, complete in this genome)
(1) D-Fructose 6-phosphate + D-Glyceraldehyde 3-phosphate <=> D-Erythrose 4-phosphate + D-Xylulose 5-phosphate (R01067, EC 2.2.1.1). Catalysed by transketolase: tktA (MARI_01110).
(2) D-Erythrose 4-phosphate + D-Fructose 6-phosphate <=> Sedoheptulose 7-phosphate + D-Glyceraldehyde 3-phosphate. Sedoheptulose 7-phosphate + D-Glyceraldehyde 3-phosphate <=> D-Erythrose 4-phosphate + D-Fructose 6-phosphate (R08575, EC 2.2.1.2). Catalysed by transaldolase: talB (MARI_15700).
(3) Sedoheptulose 7-phosphate + D-Glyceraldehyde 3-phosphate <=> D-Ribose 5-phosphate + D-Xylulose 5-phosphate (R01641, EC 2.2.1.1). Catalysed by transketolase: tktA.
(4) D-Xylulose 5-phosphate <=> D-Ribulose 5-phosphate. D-Ribulose 5-phosphate <=> D-Xylulose 5-phosphate (R01529, EC 5.1.3.1). Catalysed by ribulose-phosphate 3-epimerase: rpe (MARI_31490).
(5) D-Ribulose 5-phosphate <=> D-Ribose 5-phosphate. D-Ribose 5-phosphate <=> D-Ribulose 5-phosphate (R01056, EC 5.3.1.6). Catalysed by ribose 5-phosphate isomerase A: rpiA (MARI_32120).

## Entner-Doudoroff pathway, glucose-6P => glyceraldehyde-3P + pyruvate (module M00008, complete in this genome)
(1) beta-D-Glucose 6-phosphate => D-Glucono-1,5-lactone 6-phosphate. beta-D-Glucose 6-phosphate + NADP+ <=> D-Glucono-1,5-lactone 6-phosphate + NADPH + H+ (R02736, EC 1.1.1.363, 1.1.1.49). Catalysed by glucose-6-phosphate 1-dehydrogenase: zwf (MARI_14950).
(2) D-Glucono-1,5-lactone 6-phosphate => 6-Phospho-D-gluconate. D-Glucono-1,5-lactone 6-phosphate + H2O <=> 6-Phospho-D-gluconate (R02035, EC 3.1.1.31). Catalysed by 6-phosphogluconolactonase: MARI_14940.
(3) 6-Phospho-D-gluconate => 2-Dehydro-3-deoxy-6-phospho-D-gluconate. 6-Phospho-D-gluconate <=> 2-Dehydro-3-deoxy-6-phospho-D-gluconate + H2O (R02036, EC 4.2.1.12). Catalysed by phosphogluconate dehydratase: edd (MARI_14910).
(4) 2-Dehydro-3-deoxy-6-phospho-D-gluconate <=> D-Glyceraldehyde 3-phosphate + Pyruvate (R05605, EC 4.1.2.14). Catalysed by 2-dehydro-3-deoxyphosphogluconate aldolase / (4S)-4-hydroxy-2-oxoglutarate aldolase: eda (MARI_14930).

## Serine biosynthesis, glycerate-3P => serine (module M00020, complete in this genome)
(1) 3-Phospho-D-glycerate => 3-Phosphonooxypyruvate. 3-Phospho-D-glycerate + NAD+ <=> 3-Phosphonooxypyruvate + NADH + H+ (R01513, EC 1.1.1.95). Catalysed by D-3-phosphoglycerate dehydrogenase / 2-oxoglutarate reductase: serA (MARI_02860).
(2) 3-Phosphonooxypyruvate => O-Phospho-L-serine. O-Phospho-L-serine + 2-Oxoglutarate <=> 3-Phosphonooxypyruvate + L-Glutamate (R04173, EC 2.6.1.52). Catalysed by phosphoserine aminotransferase: serC (MARI_07900).
(3) O-Phospho-L-serine => L-Serine. O-Phospho-L-serine + H2O <=> L-Serine + Orthophosphate (R00582, EC 3.1.3.3). Catalysed by phosphoserine phosphatase: MARI_03150; phosphoserine / homoserine phosphotransferase: thrH (MARI_12540).

## Cysteine biosynthesis, serine => cysteine (module M00021, complete in this genome)
(1) L-Serine => O-Acetyl-L-serine. L-Serine + Acetyl-CoA <=> O-Acetyl-L-serine + CoA (R00586, EC 2.3.1.30). Catalysed by serine O-acetyltransferase: cysE (MARI_08720).
(2) O-Acetyl-L-serine + Hydrogen sulfide => L-Cysteine. O-Acetyl-L-serine + Hydrogen sulfide <=> L-Cysteine + Acetate (R00897, EC 2.5.1.47). Catalysed by cysteine synthase: cysK (MARI_29820).

## Phosphate acetyltransferase-acetate kinase pathway, acetyl-CoA => acetate (module M00579, complete in this genome)
(1) Acetyl-CoA <=> Acetyl phosphate. Acetyl-CoA + Orthophosphate <=> CoA + Acetyl phosphate (R00230, EC 2.3.1.8). Catalysed by phosphate acetyltransferase: pta (MARI_08840).
(2) Acetyl phosphate <=> Acetate. ATP + Acetate <=> ADP + Acetyl phosphate (R00315, EC 2.7.2.1). Catalysed by acetate kinase: ackA (MARI_08850).

## Reductive pentose phosphate cycle (Calvin cycle) (module M00165, partly present)
(1) CO2 + D-Ribulose 1,5-bisphosphate => 3-Phospho-D-glycerate. Reaction R00024. No gene is listed for this step.
(2) 3-Phospho-D-glycerate <=> 3-Phospho-D-glyceroyl phosphate. Reaction R01512 (pgk), as in step 3 of module M00002.
(3) 3-Phospho-D-glyceroyl phosphate <=> D-Glyceraldehyde 3-phosphate. Reaction R01061 (gap2), as in step 2 of module M00002.
(4) D-Glyceraldehyde 3-phosphate <=> Glycerone phosphate. Reaction R01015 (tpiA), as in step 1 of module M00002.
(5) D-Glyceraldehyde 3-phosphate + Glycerone phosphate <=> D-Fructose 1,6-bisphosphate. D-Fructose 1,6-bisphosphate <=> Glycerone phosphate + D-Glyceraldehyde 3-phosphate (R01068, EC 4.1.2.13). Catalysed by fructose-bisphosphate aldolase, class I: MARI_08310; fructose-bisphosphate aldolase, class II: cbbA (MARI_01140).
(6) D-Fructose 1,6-bisphosphate => D-Fructose 6-phosphate. Reaction R00762. No gene is listed for this step.
(7) D-Fructose 6-phosphate + D-Glyceraldehyde 3-phosphate <=> D-Erythrose 4-phosphate + D-Xylulose 5-phosphate. Reaction R01067 (tktA), as in step 1 of module M00007.
(8) D-Erythrose 4-phosphate + Glycerone phosphate => Sedoheptulose 1,7-bisphosphate. Sedoheptulose 1,7-bisphosphate <=> Glycerone phosphate + D-Erythrose 4-phosphate (R01829, EC 4.1.2.13). Catalysed by fructose-bisphosphate aldolase, class I: MARI_08310; fructose-bisphosphate aldolase, class II: cbbA.
(9) From the product of step 7: D-Erythrose 4-phosphate + D-Fructose 6-phosphate <=> Sedoheptulose 7-phosphate + D-Glyceraldehyde 3-phosphate. Reaction R08575 (talB), as in step 2 of module M00007.
(10) From the product of step 8: Sedoheptulose 1,7-bisphosphate => Sedoheptulose 7-phosphate. Reaction R01845. No gene is listed for this step.
(11) Sedoheptulose 7-phosphate + D-Glyceraldehyde 3-phosphate <=> D-Ribose 5-phosphate + D-Xylulose 5-phosphate. Reaction R01641 (tktA), as in step 3 of module M00007.
(12) D-Ribose 5-phosphate <=> D-Ribulose 5-phosphate. Reaction R01056 (rpiA), as in step 5 of module M00007.
(13) From the product of step 11: D-Xylulose 5-phosphate <=> D-Ribulose 5-phosphate. Reaction R01529 (rpe), as in step 4 of module M00007.
(14) D-Ribulose 5-phosphate => D-Ribulose 1,5-bisphosphate. ATP + D-Ribulose 5-phosphate <=> ADP + D-Ribulose 1,5-bisphosphate (R01523, EC 2.7.1.19). Catalysed by phosphoribulokinase: cfxP (MARI_30980).

## Pentose phosphate pathway (Pentose phosphate cycle) (module M00004, partly present)
(1) beta-D-Glucose 6-phosphate => D-Glucono-1,5-lactone 6-phosphate. Reaction R02736 (zwf), as in step 1 of module M00008. Alternatively: beta-D-Glucose 6-phosphate + NAD+ <=> D-Glucono-1,5-lactone 6-phosphate + NADH + H+ (R10907, EC 1.1.1.363). Catalysed by glucose-6-phosphate 1-dehydrogenase: zwf.
(2) D-Glucono-1,5-lactone 6-phosphate => 6-Phospho-D-gluconate. Reaction R02035 (MARI_14940), as in step 2 of module M00008.
(3) 6-Phospho-D-gluconate => D-Ribulose 5-phosphate. Reaction R01528 or R10221. No gene is listed for this step.
(4) D-Ribulose 5-phosphate <=> D-Xylulose 5-phosphate. Reaction R01529 (rpe), as in step 4 of module M00007.
(5) From the product of step 3: D-Ribulose 5-phosphate <=> D-Ribose 5-phosphate. Reaction R01056 (rpiA), as in step 5 of module M00007.
(6) D-Ribose 5-phosphate + D-Xylulose 5-phosphate <=> Sedoheptulose 7-phosphate + D-Glyceraldehyde 3-phosphate. Reaction R01641 (tktA), as in step 3 of module M00007.
(7) Sedoheptulose 7-phosphate + D-Glyceraldehyde 3-phosphate <=> D-Erythrose 4-phosphate + D-Fructose 6-phosphate. Reaction R08575 (talB), as in step 2 of module M00007.
(8) D-Erythrose 4-phosphate + D-Xylulose 5-phosphate <=> D-Fructose 6-phosphate + D-Glyceraldehyde 3-phosphate. Reaction R01067 (tktA), as in step 1 of module M00007.
(9) D-Fructose 6-phosphate <=> alpha-D-Glucose 6-phosphate. alpha-D-Glucose 6-phosphate <=> D-Fructose 6-phosphate (R13199, EC 5.3.1.9). Catalysed by glucose-6-phosphate isomerase: pgi (MARI_23690).
(10) alpha-D-Glucose 6-phosphate <=> beta-D-Glucose 6-phosphate (R02739, EC 5.3.1.9). Catalysed by glucose-6-phosphate isomerase: pgi.

## Glyoxylate cycle (module M00012, partly present)
(1) Acetyl-CoA + Oxaloacetate <=> Citrate. Reaction R00351 (gltA, prpC), as in step 1 of module M00009.
(2) Citrate => cis-Aconitate. Reaction R01325 (acnA, acnB), as in step 2 of module M00009.
(3) cis-Aconitate => Isocitrate. Reaction R01900 (acnA, acnB), as in step 2 of module M00009.
(4) Isocitrate => Glyoxylate. Isocitrate <=> Succinate + Glyoxylate (R00479, EC 4.1.3.1). Catalysed by isocitrate/methylisocitrate lyase: MARI_31900.
(5) Acetyl-CoA + Glyoxylate <=> (S)-Malate. (S)-Malate + CoA <=> Acetyl-CoA + H2O + Glyoxylate (R00472, EC 2.3.3.9). Catalysed by malate synthase: glcB (MARI_15080).
(6) (S)-Malate <=> Oxaloacetate. Reaction R00342. No gene is listed for this step.

## C4-dicarboxylic acid cycle, phosphoenolpyruvate carboxykinase type (module M00170, partly present)
(1) Phosphoenolpyruvate => Oxaloacetate. Orthophosphate + Oxaloacetate <=> H2O + Phosphoenolpyruvate + CO2 (R00345, EC 4.1.1.31). Catalysed by phosphoenolpyruvate carboxylase: ppc (MARI_19690).
(2) Oxaloacetate <=> L-Aspartate. Reaction R00355. No gene is listed for this step.
(3) L-Aspartate <=> Oxaloacetate. Reaction R00355. No gene is listed for this step.
(4) Oxaloacetate => Phosphoenolpyruvate. ATP + Oxaloacetate <=> ADP + Phosphoenolpyruvate + CO2 (R00341, EC 4.1.1.49). Catalysed by phosphoenolpyruvate carboxykinase (ATP): pckA (MARI_29260).

## Further reactions
- Acetyl-CoA => Malonyl-CoA. ATP + Acetyl-CoA + HCO3- <=> ADP + Orthophosphate + Malonyl-CoA (R00742, EC 6.4.1.2). Catalysed by acetyl-CoA carboxylase, biotin carboxylase subunit: accC (MARI_32040); acetyl-CoA carboxylase carboxyl transferase subunit alpha: accA (MARI_07020); acetyl-CoA carboxylase carboxyl transferase subunit beta: accD (MARI_12290); acetyl-CoA carboxylase biotin carboxyl carrier protein: accB (MARI_32050).
- 3-Hydroxypropionyl-CoA => Propenoyl-CoA. 3-Hydroxypropionyl-CoA <=> Propenoyl-CoA + H2O (R03045, EC 4.2.1.17). Catalysed by 3-hydroxyacyl-CoA dehydrogenase / enoyl-CoA hydratase / 3-hydroxybutyryl-CoA epimerase: fadJ_1 (MARI_06650); 3-hydroxyacyl-CoA dehydrogenase / enoyl-CoA hydratase / 3-hydroxybutyryl-CoA epimerase / enoyl-CoA isomerase: fadB (MARI_08980).
- Crotonoyl-CoA <=> (S)-3-Hydroxybutanoyl-CoA. (S)-3-Hydroxybutanoyl-CoA <=> Crotonoyl-CoA + H2O (R03026, EC 4.2.1.17). Catalysed by 3-hydroxyacyl-CoA dehydrogenase / enoyl-CoA hydratase / 3-hydroxybutyryl-CoA epimerase: fadJ_1; 3-hydroxyacyl-CoA dehydrogenase / enoyl-CoA hydratase / 3-hydroxybutyryl-CoA epimerase / enoyl-CoA isomerase: fadB.
- (S)-3-Hydroxybutanoyl-CoA <=> Acetoacetyl-CoA. (S)-3-Hydroxybutanoyl-CoA + NAD+ <=> Acetoacetyl-CoA + NADH + H+ (R01975, EC 1.1.1.35). Catalysed by 3-hydroxyacyl-CoA dehydrogenase / enoyl-CoA hydratase / 3-hydroxybutyryl-CoA epimerase: fadJ_1; 3-hydroxyacyl-CoA dehydrogenase / enoyl-CoA hydratase / 3-hydroxybutyryl-CoA epimerase / enoyl-CoA isomerase: fadB; 3-hydroxyacyl-CoA dehydrogenase: fadJ_2 (MARI_28270).
- Acetoacetyl-CoA <=> Acetyl-CoA. 2 Acetyl-CoA <=> CoA + Acetoacetyl-CoA (R00238, EC 2.3.1.9). Catalysed by acetyl-CoA C-acetyltransferase: phaA (MARI_00160), thlA_1 (MARI_04090), fadA_1 (MARI_06660), fadI (MARI_16790), thlA_2 (MARI_18330), bktB (MARI_18360).
- Pyruvate => Phosphoenolpyruvate. ATP + Pyruvate + H2O <=> AMP + Phosphoenolpyruvate + Orthophosphate (R00199, EC 2.7.9.2). Catalysed by pyruvate, water dikinase: ppsA (MARI_15450), MARI_25890.
- Acetoacetyl-CoA <=> (R)-3-Hydroxybutanoyl-CoA. (R)-3-Hydroxybutanoyl-CoA + NADP+ <=> Acetoacetyl-CoA + NADPH + H+ (R01977, EC 1.1.1.36). Catalysed by acetoacetyl-CoA reductase: phaB (MARI_25350).
- (R)-3-Hydroxybutanoyl-CoA <=> Crotonoyl-CoA. (R)-3-Hydroxybutanoyl-CoA <=> Crotonoyl-CoA + H2O (R03027, EC 4.2.1.55). Catalysed by 3-hydroxybutyryl-CoA dehydratase: phaJ_1 (MARI_12670), phaJ_2 (MARI_25330).
- Pyruvate => Oxaloacetate. ATP + Pyruvate + HCO3- <=> ADP + Orthophosphate + Oxaloacetate (R00344, EC 6.4.1.1). Catalysed by pyruvate carboxylase subunit A: cfiB (MARI_03710); pyruvate carboxylase subunit B: cfiA (MARI_03700).
- D-Fructose 6-phosphate => D-Fructose 1,6-bisphosphate. ATP + D-Fructose 6-phosphate <=> ADP + D-Fructose 1,6-bisphosphate (R00756, EC 2.7.1.11). Catalysed by ATP-dependent phosphofructokinase / diphosphate-dependent phosphofructokinase: pfp (MARI_20950).
- Glycine => L-Serine. 5,10-Methylenetetrahydrofolate + Glycine + H2O <=> Tetrahydrofolate + L-Serine (R00945, EC 2.1.2.1). Catalysed by glycine hydroxymethyltransferase: glyA (MARI_22170).
- Hydroxypyruvate => D-Glycerate. D-Glycerate + NAD+ <=> Hydroxypyruvate + NADH + H+ (R01388, EC 1.1.1.29). Catalysed by glycerate dehydrogenase: hprA (MARI_00950).
- Glycine => Ammonia. Glycine + Tetrahydrofolate + NAD+ <=> 5,10-Methylenetetrahydrofolate + Ammonia + CO2 + NADH + H+ (R01221, EC 1.4.1.27). Catalysed by dihydrolipoyl dehydrogenase: lpd, pdhD; glycine cleavage system H protein: gcvH (MARI_22460).
- Acetate => Acetyl-CoA. ATP + Acetate + CoA <=> AMP + Diphosphate + Acetyl-CoA (R00235, EC 6.2.1.1). Catalysed by acetyl-CoA synthetase: acsA_2 (MARI_18590), acs_2 (MARI_19580).
- 10-Formyltetrahydrofolate => 5,10-Methenyltetrahydrofolate. 5,10-Methenyltetrahydrofolate + H2O <=> 10-Formyltetrahydrofolate + H+ (R01655, EC 3.5.4.9). Catalysed by methylenetetrahydrofolate dehydrogenase (NADP+) / methenyltetrahydrofolate cyclohydrolase: folD (MARI_15070).
- 5,10-Methenyltetrahydrofolate => 5,10-Methylenetetrahydrofolate. 5,10-Methylenetetrahydrofolate + NADP+ <=> 5,10-Methenyltetrahydrofolate + NADPH (R01220, EC 1.5.1.5). Catalysed by methylenetetrahydrofolate dehydrogenase (NADP+) / methenyltetrahydrofolate cyclohydrolase: folD.
- 5,10-Methylenetetrahydrofolate => 5-Methyltetrahydrofolate. 5-Methyltetrahydrofolate + NAD+ <=> 5,10-Methylenetetrahydrofolate + NADH + H+ (R07168, EC 1.5.1.54). Catalysed by methylenetetrahydrofolate reductase (NADH): metF (MARI_01070).
- 3-Oxopropanoate => Acetyl-CoA. 3-Oxopropanoate + CoA + NAD+ <=> Acetyl-CoA + CO2 + NADH + H+ (R00705, EC 1.2.1.18, 1.2.1.27). Catalysed by malonate-semialdehyde dehydrogenase (acetylating) / methylmalonate-semialdehyde dehydrogenase: mmsA (MARI_18640), bauC (MARI_33710).
- 3-Oxopropanoate => Acetyl-CoA. 3-Oxopropanoate + CoA + NADP+ <=> Acetyl-CoA + CO2 + NADPH + H+ (R00706, EC 1.2.1.18). Catalysed by malonate-semialdehyde dehydrogenase (acetylating) / methylmalonate-semialdehyde dehydrogenase: mmsA, bauC.
- (S)-Malate <=> Pyruvate + CO2. (S)-Malate + NADP+ <=> Pyruvate + CO2 + NADPH + H+ (R00216, EC 1.1.1.40). Catalysed by malate dehydrogenase (oxaloacetate-decarboxylating)(NADP+): maeB (MARI_22330).
- Dihydrolipoylprotein => Lipoylprotein. Dihydrolipoylprotein + NAD+ <=> Lipoylprotein + NADH + H+ (R03815, EC 1.8.1.4). Catalysed by dihydrolipoyl dehydrogenase: lpd, pdhD.
- Pyruvate => Acetyl-CoA. Pyruvate + CoA + NAD+ <=> Acetyl-CoA + CO2 + NADH + H+ (R00209, EC 1.2.1.104). Catalysed by pyruvate dehydrogenase E1 component: aceE (MARI_33440); dihydrolipoyl dehydrogenase: lpd, pdhD; pyruvate dehydrogenase E2 component (dihydrolipoyllysine-residue acetyltransferase): aceF (MARI_33450).
- 2-Oxoglutarate => Succinyl-CoA. 2-Oxoglutarate + CoA + NAD+ <=> Succinyl-CoA + CO2 + NADH + H+ (R08549, EC 1.2.1.105). Catalysed by 2-oxoglutarate dehydrogenase E1 component: sucA; dihydrolipoyl dehydrogenase: lpd, pdhD; 2-oxoglutarate dehydrogenase E2 component (dihydrolipoamide succinyltransferase): sucB.
- alpha-D-Glucose 6-phosphate <=> beta-D-Fructose 6-phosphate (R02740, EC 5.3.1.9). Catalysed by glucose-6-phosphate isomerase: pgi.
- L-Serine => Ammonia + Pyruvate. L-Serine <=> Pyruvate + Ammonia (R00220, EC 4.3.1.19). Catalysed by threonine dehydratase: ilvA (MARI_32130).
- Ammonia => Carbamoyl phosphate. ATP + Ammonia + HCO3- <=> ADP + Carbamoyl phosphate + H2O (R00150, EC 2.7.2.2). Catalysed by carbamate kinase: arcC1 (MARI_26050).
- Formate => CO2. Formate + NAD+ <=> H+ + CO2 + NADH (R00519, EC 1.17.1.9). Catalysed by formate dehydrogenase major subunit: napA (MARI_24650); formate dehydrogenase iron-sulfur subunit: fdhB1 (MARI_24640); formate dehydrogenase subunit gamma: MARI_24630.
- Formaldehyde => Formate. S-Formylglutathione + H2O <=> Formate + Glutathione (R00527, EC 3.1.2.12). Catalysed by S-formylglutathione hydrolase: yeiG (MARI_27870).
- Formaldehyde => Formate. S-(Hydroxymethyl)glutathione + NAD+ <=> S-Formylglutathione + NADH + H+ (R06983, EC 1.1.1.284). Catalysed by S-(hydroxymethyl)glutathione dehydrogenase / alcohol dehydrogenase: frmA (MARI_27860).
- Formamide => Formate + Ammonia. Formamide + H2O <=> Formate + Ammonia (R00524, EC 3.5.1.49). Catalysed by formamidase: fmdA (MARI_18970).

## Modules complete in this genome
- Serine biosynthesis, glycerate-3P => serine (M00020)
- Cysteine biosynthesis, serine => cysteine (M00021)
- Citrate cycle, first carbon oxidation, oxaloacetate => 2-oxoglutarate (M00010)
- Citrate cycle, second carbon oxidation, 2-oxoglutarate => oxaloacetate (M00011)
- Glycolysis, core module involving three-carbon compounds (M00002)
- Pentose phosphate pathway, non-oxidative phase, fructose-6P => ribose-5P (M00007)
- Entner-Doudoroff pathway, glucose-6P => glyceraldehyde-3P + pyruvate (M00008)
- Citrate cycle (TCA cycle, Krebs cycle) (M00009)
- Phosphate acetyltransferase-acetate kinase pathway, acetyl-CoA => acetate (M00579)
- Pyruvate oxidation, pyruvate => acetyl-CoA (M00307)
- Methylcitrate cycle (M00982)
